One subsystem of AGORA2 Staphylococcus aureus subsp aureus 21272, a genome-scale metabolic model of Staphylococcus aureus subsp aureus 21272, version 2.01: 24 reactions and 25 genes.

reaction | equation | compartment | EC | gene rule | PMID
5-deoxyadenosine nuclosidase | 5-Deoxyadenosine + H2O => 5-deoxyribose + Adenine | cytosol | - | - | -
acetylornithine transaminase | N(2)-acetyl-L-ornithine + 2-Oxoglutarate <=> 2-acetamido-5-oxopentanoate + L-glutamate | cytosol | 2.6.1.11 | 904750.3.836_7.peg | -
ornithine transacetylase | N(2)-acetyl-L-ornithine + L-glutamate <=> N-acetyl-L-glutamate(2-) + Ornithine | cytosol | 2.3.1.35 | 904750.3.1275_17.peg | -
acetylglutamate kinase | N-acetyl-L-glutamate(2-) + ATP => N-acetyl-L-gamma-glutamyl phosphate(3-) + ADP | cytosol | 2.7.2.8 | 904750.3.835_19_1.peg | -
ornithine transaminase | 2-Oxoglutarate + Ornithine => L-Glutamate 5-semialdehyde + L-glutamate | cytosol | 2.6.1.13 | SA21272_RS08195 | -
Adenosylmethionine Decarboxylase | S-Adenosyl-L-methionine + H+ => S-Adenosylmethioninamine + CO2 | cytosol | 4.1.1.50 | - | -
allophanate hydrolase | Allophanate + H2O + 3 H+ => 2 CO2 + 2 Ammonium | cytosol | 3.5.1.54 | (SA21272_RS05735 or SA21272_RS13935) and (SA21272_RS05740 or SA21272_RS13930) | -
amidase | 4-Guanidinobutanamide + H2O => 4-Guanidinobutanoate + Ammonium | cytosol | 3.5.1.4 | SA21272_RS10375 | -
amidase | H2O + 2-Phenylacetamide => Ammonium + phenylacetate | cytosol | 3.5.1.4 | SA21272_RS10375 | -
amidase | Acetamide + H2O => Acetate + Ammonium | cytosol | 3.5.1.4 | SA21272_RS10375 | -
amidase | Acrylamide + H2O => acrylate + Ammonium | cytosol | 3.5.1.4 | SA21272_RS10375 | -
Arginine deiminase | L-arginine + H2O => L-citrulline + Ammonium | cytosol | 3.5.3.6 | SA21272_RS07200 | -
arginine decarboxylase | L-arginine + H+ => agmatinium(2+) + CO2 | cytosol | 4.1.1.19 | SA21272_RS09515 | -
agmatinase | agmatinium(2+) + H2O => Putrescine + Urea | cytosol | 3.5.3.11 | - | -
urease | H2O + 2 H+ + Urea => CO2 + 2 Ammonium | cytosol | 3.5.1.5 | (SA21272_RS12045 and SA21272_RS12050 and SA21272_RS12040) or (SA21272_RS12020 and SA21272_RS12025 and SA21272_RS12035 and SA21272_RS12030) | -
Carbamate kinase | ATP + CO2 + Ammonium <=> ADP + Carbamoyl phosphate + 2 H+ | cytosol | 2.7.2.2 | SA21272_RS15965 or SA21272_RS07185 | -
L-Erythro-4-Hydroxyglutamate:2-Oxoglutarate Aminotransferase | 2-Oxoglutarate + erythro-4-hydroxy-L-glutamate(1-) => 4-hydroxy-2-oxoglutarate(2-) + L-glutamate | cytosol | 2.6.1.1 | SA21272_RS10440 | -
methylthioadenosine nucleosidase | 5-Methylthioadenosine + H2O => 5-Methylthio-D-ribose + Adenine | cytosol | 3.2.2.16 | SA21272_RS05690 and SA21272_RS05690 | -
Nitric Oxide Synthase (Intermediate Forming) | L-arginine + H+ + NADPH + O2 => H2O + NADP+ + N-(omega)-Hydroxyarginine | cytosol | 1.14.13.39 | SA21272_RS11750 | -
N-(omega)-Hydroxyarginine,NADPH:oxygen oxidoreductase (nitric-oxide-forming) | NADPH + 2 N-(omega)-Hydroxyarginine + 2 O2 => 2 L-citrulline + 2 H2O + H+ + NADP+ + 2 Nitric oxide | cytosol | 1.14.13.165 | SA21272_RS11750 | -
L-ProlineNADP+ 5-oxidoreductase | NADP+ + L-proline <=> 1-Pyrroline-5-carboxylate + 2 H+ + NADPH | cytosol | 1.5.1.2 | SA21272_RS05225 | -
L-ProlineNAD+ 5-Oxidoreductase | NAD+ + L-proline => 1-Pyrroline-5-carboxylate + 2 H+ + NADH | cytosol | 1.5.1.2, 1.5.99.8 | SA21272_RS05225 | -
Proline Dehydrogenase | FAD + L-proline => 1-Pyrroline-5-carboxylate + FADH2 + H+ | cytosol | 1.5.-.-, 1.5.99.8 | SA21272_RS06460 | -
Proline dehydrogenase (trans-4-Hydroxy-L-proline) | trans-4-hydroxy-L-proline + FAD <=> L-1-Pyrroline-3-hydroxy-5-carboxylate + FADH2 + H+ | cytosol | 1.5.99.8 | SA21272_RS06460 | -

Genes: 904750.3.835_19_1.peg, 904750.3.836_7.peg, SA21272_RS05735, SA21272_RS13935, SA21272_RS05740, SA21272_RS13930, SA21272_RS10375, SA21272_RS07200, SA21272_RS09515, SA21272_RS15965, SA21272_RS07185, SA21272_RS10440, SA21272_RS05690, SA21272_RS11750, SA21272_RS08195, 904750.3.1275_17.peg, SA21272_RS05225, SA21272_RS06460, SA21272_RS12045, SA21272_RS12050, SA21272_RS12040, SA21272_RS12020, SA21272_RS12025, SA21272_RS12035, SA21272_RS12030

Subsystem: Arginine and proline metabolism